One subsystem of 1807752.0 (lanl/friendlyNets), a genome-scale metabolic model of Bacteroidales bacterium H4: 3 reactions and 5 genes.
The model file names no subsystems; reactions are grouped by the subsystem or pathway that their identifiers have in BiGG, VMH, KEGG or MetaCyc, so a group may be only a fragment of its pathway.

1. Glutathione:hydrogen-peroxide oxidoreductase, EC 1.11.1.9
   2 GSH + H2O2 => Oxidized glutathione + 2 H2O  (cytosol)
   Genes: MDA3823054.1

2. glutathione gamma-glutamylaminopeptidase, EC 2.3.2.2, 3.4.19.13
   H2O + GSH <=> L-Glutamate + Cys-Gly  (cytosol)
   Genes: MDA3821278.1

3. L-cysteinylglycine dipeptidase, EC 3.4.11.1, 3.4.11.2, 3.4.11.23
   H2O + Cys-Gly <=> Glycine + L-Cysteine  (cytosol)
   Genes: MDA3822632.1 or MDA3822198.1 or MDA3822198.1 or MDA3822746.1

Subsystem: Glutathione metabolism